Heme Biosynthesis in Saccharomyces cerevisiae S288C
Subsystem of Results_151012_ethanol_0.25_iMM904_NADcorrected_1127_FTHFLm (tlawrence3/Tasmanian-Devil), a genome-scale metabolic model of Saccharomyces cerevisiae S288C. It holds 4 reactions and 2 genes.
The model file names no subsystems; reactions are grouped by the subsystem or pathway that their identifiers have in BiGG, VMH, KEGG or MetaCyc, so a group may be only a fragment of its pathway.

1. 5 Aminolevulinate mitochondrial transport
   5 Amino 4 oxopentanoate [cytosol] <=> 5 Amino 4 oxopentanoate [mitochondrion]

2. Protoporphyrinogen IX mitochondrial transport
   Protoporphyrinogen_IX [cytosol] <=> Protoporphyrinogen_IX [mitochondrion]

3. Protoporphyrinogen oxidase  mitochondrial, EC 1.3.3.4
   3 O2 + 2 Protoporphyrinogen_IX => 6 H2O + 2 Protoporphyrin  (mitochondrion)
   Genes: HEM14 [YER014W]

4. Ferrochelatase  mitochondrial, EC 4.99.1.1
   Fe2 + Protoporphyrin => 2 H + Protoheme  (mitochondrion)
   Genes: HEM15 [YOR176W]